Amino acids and related molecules in an organism or community that the file does not name
Subsystem of SRR9275342.asm1 (Gibbons-Lab/2021_microbiome_course_data), a genome-scale metabolic model of an organism or community that the file does not name. It holds 13 reactions and 9 genes.
The model file names no subsystems; reactions are grouped by the subsystem or pathway that their identifiers have in BiGG, VMH, KEGG or MetaCyc, so a group may be only a fragment of its pathway.

1. Acetylornithine deacetylase (ACODA_1), EC 3.5.1.14, 3.5.1.16
   N2-Acetyl-L-ornithine + H2O -> Acetate + L Ornithine  (cytosol)
   Genes: k141_30_243

2. Ornithine carbamoyltransferase (OCBT_1), EC 2.1.3.3
   Carbamoyl phosphate + L Ornithine <-> L-Citrulline + H+ + Phosphate  (cytosol)
   Genes: k141_12_150

3. Ornithine transacetylase (ORNTAC_1), EC 2.3.1.35
   N2-Acetyl-L-ornithine + L-Glutamate <-> N-Acetyl-L-glutamate + L Ornithine  (cytosol)
   Genes: k141_12_153

4. Dihydroxy acid dehydratase  2 3 dihydroxy 3 methylpentanoate (DHAD3)
   (R)-2,3-Dihydroxy-3-methylpentanoate -> R 2 Oxo 3 methylpentanoate + H2O  (cytosol)
   Genes: k141_30_546

5. Isoleucine dehydrogenase (ILEDHr), EC 1.4.1.20, 1.4.1.9
   H2O + L-Isoleucine + NAD+ <-> R 2 Oxo 3 methylpentanoate + H+ + NADH + Ammonium  (cytosol)

6. Imidazole glycerol 3 phosphate synthase (IG3PS_1), EC 2.4.2.-, 4.1.3.-
   L-Glutamine + 5-[(5-phospho-1-deoxyribulos-1-ylamino)methylideneamino]-1-(5-phosphoribosyl)imidazole-4-carboxamide -> 5-Amino-1-(5-Phospho-D-ribosyl)imidazole-4-carboxamide + D-erythro-1-(Imidazol-4-yl)glycerol 3-phosphate + L-Glutamate + H+  (cytosol)
   Genes: k141_30_813 or (k141_26_54 and k141_30_813)

7. Imidazoleglycerol phosphate dehydratase (IGPDH_1), EC 4.2.1.19
   D-erythro-1-(Imidazol-4-yl)glycerol 3-phosphate -> H2O + 3-(Imidazol-4-yl)-2-oxopropyl phosphate  (cytosol)
   Genes: k141_26_56

8. L methionine R oxide reductase  trdrd (METSR_R1)
   L methionine R oxide + Reduced thioredoxin -> H2O + L-Methionine + Oxidized thioredoxin  (cytosol)

9. L methionine S oxide reductase  trdrd (METSR_S1), EC 1.8.4.13, 1.8.4.14
   L Methionine S oxide + Reduced thioredoxin -> H2O + L-Methionine + Oxidized thioredoxin  (cytosol)

10. Phosphoribosyl AMP cyclohydrolase (PRAMPC_1), EC 3.5.4.19
   H2O + 1-(5-Phosphoribosyl)-AMP -> 1-(5-Phosphoribosyl)-5-[(5-phosphoribosylamino)methylideneamino]imidazole-4-carboxamide  (cytosol)
   Genes: k141_30_814

11. Sulfinoalanine decarboxylase (SALADC2), EC 4.1.1.15, 4.1.1.29
   L-Cysteate + H+ -> CO2 + Taurine  (cytosol)

12. O succinylhomoserine lyase  methanethiol (SHSL3), EC 4.2.99.9
   Methanethiol + O-Succinyl-L-homoserine -> H+ + L-Methionine + Succinate  (cytosol)
   Genes: k141_30_512

13. Tryptophanase  L cysteine (TRPAS1), EC 4.4.1.1, 4.4.1.28, 4.4.1.8
   L-Cysteine + H2O -> Hydrogen sulfide + Ammonium + Pyruvate  (cytosol)
   Genes: k141_30_512